Path2Models BMID000000142175: Glucosinolate biosynthesis
Organism: Echinicola vietnamensis (strain DSM 17526 / LMG 23754 / KMM 6221)
3 reactions and 4 genes.
The model assigns no subsystems; reactions are grouped by the KEGG pathway of their KEGG reaction, so a group may be only a fragment of its pathway. Arrows are two-way because the pipeline did not curate directions.

1. L-Valine:2-oxoglutarate aminotransferase, EC 2.6.1.42, 2.6.1.6
   3-methyl-2-oxobutanoate + L-glutamate ⇌ L-valine zwitterion + 2-oxoglutarate  (intracellular)
   Genes: Echvi_0009 or Echvi_1626 or Echvi_2202 or Echvi_1756
   KEGG R01214

2. L-Isoleucine:2-oxoglutarate aminotransferase, EC 2.6.1.42, 2.6.1.67
   2-oxoglutarate + L-isoleucine zwitterion ⇌ (S)-3-methyl-2-oxovalerate + L-glutamate  (intracellular)
   Genes: Echvi_0009 or Echvi_1626 or Echvi_2202 or Echvi_1756
   KEGG R02199

3. L-Leucine:2-oxoglutarate aminotransferase, EC 2.6.1.42, 2.6.1.6, 2.6.1.67
   4-methyl-2-oxopentanoate + L-glutamate ⇌ L-leucine zwitterion + 2-oxoglutarate  (intracellular)
   Genes: Echvi_0009 or Echvi_1626 or Echvi_2202 or Echvi_1756
   KEGG R01090